One subsystem of AGORA2 Helicobacter pylori GAM115Ai, a genome-scale metabolic model of Helicobacter pylori GAM115Ai, version 2.01: 5 reactions and 5 genes.
Reactions are grouped by the subsystem they have in other AGORA2 strains.

1. Aminobutyraldehyde Dehydrogenase, EC 1.2.1.-, 1.2.1.19, 1.2.1.3
   4-Aminobutanal + H2O + NAD+ -> 4-Aminobutanoate + 2 H+ + NADH  (cytoplasm)
   Genes: WP_001932096.1 or HMPREF1397_RS09335 or WP_001933157.1

2. 4-Aminobutyraldehyde:nad[c]+ oxidoreductase, EC 1.2.1.3
   4-Aminobutanal + H2O + NADP+ <-> 4-Aminobutanoate + 2 H+ + NADPH  (cytoplasm)
   Genes: WP_001932096.1

3. Aspartate 1-Decarboxylase, EC 4.1.1.11, 4.1.1.15
   L-aspartate + H+ -> beta-alanine + CO2  (cytoplasm)
   Genes: 1159025.3.1097.peg

4. beta-Alanyl-N(pai)-methyl-L-histidine hydrolase
   Anserine + H2O <-> 3-Methylhistidine + beta-alanine  (cytoplasm)
   Genes: HMPREF1397_RS02815

5. Beta-Aminopropion Aldehyde:NAD+ Oxidoreductase
   beta-Aminopropion aldehyde + H2O + NAD+ -> beta-alanine + 2 H+ + NADH  (cytoplasm)
   Genes: WP_001932096.1

Genes: WP_001932096.1, HMPREF1397_RS09335, WP_001933157.1, 1159025.3.1097.peg, HMPREF1397_RS02815

Subsystem: Beta-alanine metabolism